Pathway: Pathogenic Escherichia coli infection - Pantoea ananatis AJ13355
KEGG pathway paj05130
Organism: Pantoea ananatis AJ13355 (Prokaryotes > Bacteria > Enterobacteria > Pantoea)
Genes are placed on KEGG's reference pathway by orthology. The organism may not use every step.
Class: Human Diseases > Infectious disease: bacterial

Enteropathogenic E. coli (EPEC) and enterohemorrhagic E. coli (EHEC) are closely related pathogenic strains of Escherichia coli. The hallmark of EPEC/EHEC infections is induction of attaching and effacing (A/E) lesions that damage intestinal epithelial cells. The capacity to form A/E lesions is encoded mainly by the locus of enterocyte effacement (LEE) pathogenicity island. Tir, Map, EspF, EspG are known LEE-encoded effector proteins secreted via the type III secretion system, which is also LEE-encoded, into the host cell. EPEC and EHEC Tir's link the extracellular bacterium to the cell cytoskeleton. Map and EspF are involved in mitochondrion membrane permeabilization. EspG interacts with tubulins and stimulates microtubule destabilization. LEE-encoded adhesin or intimin (Eae) is exported via the general secretory pathway to the periplasm, where it is inserted into the outer membrane. In addition to Tir, two potential host cell-carried intimin receptors, beta1 integrin (ITGB1) and nucleolin (NCL), have so far been identified. The distinguishing feature of EHEC is the elaboration of Shiga-like toxin (Stx). Stx cleaves ribosomal RNA, thereby disrupting protein synthesis and killing the intoxicated epithelial or endothelial cells.

Genes
gapA (PAJ_1431): glyceraldehyde-3-phosphate dehydrogenase GapA [K00134; EC 1.2.1.12]
